Fatty acid elongation in Clostridium butyricum
Subsystem of KBase model GCF_001456065.2, a genome-scale metabolic model of Clostridium butyricum. It holds 6 reactions and 1 gene.
The model file names no subsystems; reactions are grouped by the subsystem or pathway that their identifiers have in BiGG, VMH, KEGG or MetaCyc, so a group may be only a fragment of its pathway.

1. Hexanoyl-CoA:acetyl-CoA C-acyltransferase, EC 2.3.1.16
   Acetyl-CoA + Hexanoyl-CoA ⇌ CoA + 3-Oxooctanoyl-CoA  (cytosol)
   Genes: ATN24_RS03775
   KEGG R04747

2. Octanoyl-CoA:acetyl-CoA C-acyltransferase, EC 2.3.1.16
   Acetyl-CoA + Octanoyl-CoA ⇌ CoA + 3-Oxodecanoyl-CoA  (cytosol)
   Genes: ATN24_RS03775
   KEGG R03778

3. myristoyl-CoA:acetylCoA C-myristoyltransferase, EC 2.3.1.155, 2.3.1.16
   Acetyl-CoA + Myristoyl-CoA ⇌ CoA + 3-Oxopalmitoyl-CoA  (cytosol)
   Genes: ATN24_RS03775
   KEGG R03991

4. Decanoyl-CoA:acetyl-CoA C-acyltransferase, EC 2.3.1.16
   Acetyl-CoA + Decanoyl-CoA ⇌ CoA + 3-Oxododecanoyl-CoA  (cytosol)
   Genes: ATN24_RS03775
   KEGG R04742

5. butanoyl-CoA:acetyl-CoA C-butanoyltransferase, EC 2.3.1.16, 2.3.1.9
   Acetyl-CoA + Butyryl-CoA ⇌ CoA + 3-Oxohexanoyl-CoA  (cytosol)
   Genes: ATN24_RS03775 or ATN24_RS03775
   KEGG R01177

6. Lauroyl-CoA:acetyl-CoA C-acyltransferase, EC 2.3.1.16
   Acetyl-CoA + Lauroyl-CoA ⇌ CoA + 3-Oxotetradecanoyl-CoA  (cytosol)
   Genes: ATN24_RS03775
   KEGG R03858